Degradation of aromatic compounds - Syntrophotalea acetylenivorans
KEGG pathway pef01220
Organism: Syntrophotalea acetylenivorans (Prokaryotes > Bacteria > Thermodesulfobacteriota > Syntrophotalea)
Derived from the reference map by orthology, which does not show that the pathway is active here.
Class: Pathway map

Microorganisms are known to be capable of degrading diverse chemical substances including man-made chemicals in the environment that are mostly aromatic compounds. This diagram illustrates combination patterns of reaction modules for biodegradation of aromatic compounds, consisting of three main types of ring dihydroxylation modules, followed by meta- or ortho-cleavage modules, together with an optional preprocessing module for converting methyl group to carboxyl group on the aromatic ring.

Reactions
* 2-Hydroxymuconate <=> gamma-Oxalocrotonate (R03966, EC 5.3.2.6). Catalysed by 4-oxalocrotonate tautomerase: A7E78_10020.
* 4-Hydroxy-2-oxopentanoate => Pyruvate + Acetaldehyde. Acetaldehyde + Pyruvate <=> 4-Hydroxy-2-oxopentanoate (R00750, EC 4.1.3.39). Catalysed by 4-hydroxy 2-oxovalerate aldolase: A7E78_12080.
* Acetaldehyde => Acetyl-CoA. Acetaldehyde + CoA + NAD+ <=> Acetyl-CoA + NADH + H+ (R00228, EC 1.2.1.10). Catalysed by acetaldehyde dehydrogenase / alcohol dehydrogenase: A7E78_00085, A7E78_06310, A7E78_09575, A7E78_10920.
* 2-Hydroxy-5-methyl-cis,cis-muconate <=> 2-Oxo-5-methyl-cis-muconate (R05389, EC 5.3.2.6). Catalysed by 4-oxalocrotonate tautomerase: A7E78_10020.
* 2-Carboxy-2,5-dihydro-5-oxofuran-2-acetate => 2-Oxo-2,3-dihydrofuran-5-acetate. 2-Carboxy-2,5-dihydro-5-oxofuran-2-acetate <=> 2-Oxo-2,3-dihydrofuran-5-acetate + CO2 (R03470, EC 4.1.1.44). Catalysed by 4-carboxymuconolactone decarboxylase: A7E78_07060.
* Phenol => 4-Hydroxybenzoate. 4-Hydroxybenzoate <=> Phenol + CO2 (R01238, EC 4.1.1.61). Catalysed by flavin prenyltransferase: A7E78_11900.
* 1-Hydroxymethylnaphthalene => 1-Naphthaldehyde. 1-Hydroxymethylnaphthalene + NAD+ <=> 1-Naphthaldehyde + NADH + H+ (R06917, EC 1.1.1.1). Catalysed by acetaldehyde dehydrogenase / alcohol dehydrogenase: A7E78_00085, A7E78_06310, A7E78_09575, A7E78_10920; alcohol dehydrogenase: A7E78_10830, A7E78_10835.
* (2-Naphthyl)methanol => 2-Naphthaldehyde. (2-Naphthyl)methanol + NAD+ <=> 2-Naphthaldehyde + NADH + H+ (R06927, EC 1.1.1.1). Catalysed by acetaldehyde dehydrogenase / alcohol dehydrogenase: A7E78_00085, A7E78_06310, A7E78_09575, A7E78_10920; alcohol dehydrogenase: A7E78_10830, A7E78_10835.
